One subsystem of AGORA2 Bacillus mycoides CER074, a genome-scale metabolic model of Bacillus mycoides CER074, version 2.01: 3 reactions and 21 genes.

reaction | equation | compartment | EC | gene rule | PMID
Superoxide Dismutase | 2 H+ + 2 superoxide → Hydrogen peroxide + O2 | cytosol | 1.15.1.1 | (IEY_RS06325 or IEY_RS00660) or IEY_RS19935 or IEY_RS03215 | -
hydrogen peroxide reductase (thioredoxin) | Hydrogen peroxide + Reduced thioredoxin → 2 H2O + Oxidized thioredoxin | cytosol | 1.11.1.7 | IEY_RS20325 or IEY_RS16240 or WP_002085930.1 or WP_002091101.1 or WP_002126261.1 or IEY_RS05210 or IEY_RS25065 or IEY_RS23370 or IEY_RS16715 or IEY_RS02820 | -
Hydrogen-Peroxide:Hydrogen-Peroxide Oxidoreductase Ec:1.11.1.6 | 2 Hydrogen peroxide → 2 H2O + O2 | cytosol | 1.11.1.6 | (IEY_RS12790 or WP_002130360.1 or IEY_RS03935 or IEY_RS27175 or WP_002127943.1 or WP_002125906.1 or IEY_RS21570) or (IEY_RS03935 or IEY_RS12790 or WP_002130360.1 or WP_002125906.1 or IEY_RS21570 or IEY_RS27175 or WP_002127943.1) | -

Genes: IEY_RS06325, IEY_RS00660, IEY_RS19935, IEY_RS03215, IEY_RS20325, IEY_RS16240, WP_002085930.1, WP_002091101.1, WP_002126261.1, IEY_RS05210, IEY_RS25065, IEY_RS23370, IEY_RS16715, IEY_RS02820, IEY_RS12790, WP_002130360.1, IEY_RS03935, IEY_RS27175, WP_002127943.1, WP_002125906.1, IEY_RS21570

Subsystem: ROS detoxification